Anaplerotic Reactions in Homo sapiens
Subsystem of Recon3D_consistent (saracardoso/Metabolic_Models), a genome-scale metabolic model of Homo sapiens. It holds 3 reactions and 3 genes.
The model file names no subsystems; reactions are grouped by the subsystem or pathway that their identifiers have in BiGG, VMH, KEGG or MetaCyc, so a group may be only a fragment of its pathway.

- H2O + Inorganic triphosphate -> H+ + Phosphate + Diphosphate in the cytosol. Inorganic triphosphatase (EC 3.6.1.25), no gene assigned.
- H2O + Diphosphate -> H+ + 2 Phosphate in the cytosol. Inorganic diphosphatase (EC 3.6.1.1), encoded by PPA1 or LHPP.
- L-Malate + NADP+ -> CO2 + NADPH + Pyruvate in the cytosol. Malic enzyme (NADP) (EC 1.1.1.40), encoded by ME1.

Genes: PPA1, LHPP, ME1